Peptidoglycan biosynthesis in Laribacter hongkongensis DSM 14985
Subsystem of 1122157.5 (emmamglass/ProbioticsAndWomensHealth), a genome-scale metabolic model of Laribacter hongkongensis DSM 14985. It holds 6 reactions and 12 genes.
The model file names no subsystems; reactions are grouped by the subsystem or pathway that their identifiers have in BiGG, VMH, KEGG or MetaCyc, so a group may be only a fragment of its pathway.
The model names genes by KEGG entries, such as hmo:HM1_1592. These are probably homologs, not this organism's own genes.

1. Udp-N-Acetylmuramoyl-L-Alanyl-D-Glutamyl-L-Lysine:Alanyl-D-Alanine Ligase (Adp-Forming) (rxn03140_c), EC 6.3.2.10
   UDP-N-acetylmuramoyl-L-alanyl-D-glutamyl-L-lysine + ATP + Ala-Ala <-> UDP-N-acetylmuramoyl-L-alanyl-D-glutamyl-L-lysyl-D-alanyl-D-alanine + ADP + Phosphate + H+  (cytosol)
   Genes: hmo:HM1_1592 or net:Neut_0908 or halk:CUU95_12670 or lhk:LHK_03060

2. Undecaprenyl-diphosphate phosphohydrolase (rxn03901_c), EC 3.6.1.27
   Bactoprenyl diphosphate + H2O -> Phosphate + 2 H+ + Undecaprenylphosphate  (cytosol)
   Genes: tmai:FVE67_06405 or lhk:LHK_02940 or psed:DM292_00360 or lhk:LHK_03030 or amx:AM2010_581

3. Udpmurac(Oyl-L-Ala-D-Gamma-Glu-L-Lys-D-Ala-D-Ala):Undecaprenyl-Phosphate Phospho-N-Acetylmuramoyl-Pentapeptide-Transferase (rxn03903_c), EC 2.7.8.13
   UDPMurAc(oyl-L-Ala-D-gamma-Glu-L-Lys-D-Ala-D-Ala) + Undecaprenylphosphate <-> MurAc(oyl-L-Ala-D-gamma-Glu-L-Lys-D-Ala-D-Ala)-diphospho- undecaprenol + UMP  (cytosol)
   Genes: lhk:LHK_03059

4. Udp-N-Acetylmuramoyl-L-Alanyl-Gamma-D-Glutamyl-Meso-2,6-Diaminopimeloyl-D-Alanyl-D-Alanine:Undecaprenyl-Phosphate Phospho-N-Acetylmuramoyl-Pentapeptide-Transferase (rxn03904_c), EC 2.7.8.13
   Undecaprenylphosphate + UDP-N-acetylmuramoyl-L-alanyl-D-glutamyl-6-carboxy-L-lysyl-D-alanyl- D-alanine <-> Undecaprenyl-diphospho-N-acetylmuramoyl-L-alanyl-D-glutamyl-meso-2-6-diaminopimeloyl-D-alanyl-D-alanine + UMP  (cytosol)
   Genes: lhk:LHK_03059

5. Udp-N-Acetyl-D-Glucosamine:Undecaprenyl-Diphospho-N-Acetylmuramoyl-L-Alanyl-Gamma-D-Glutamyl-Meso-2,6-Diaminopimeloyl-D-Alanyl-D-Alanine 4-Beta-N-Acetylglucosaminlytransferase (rxn03408_c), EC 2.4.1.227
   Undecaprenyl-diphospho-N-acetylmuramoyl-L-alanyl-D-glutamyl-meso-2-6-diaminopimeloyl-D-alanyl-D-alanine + UDP-N-acetylglucosamine <-> Undecaprenyl-diphospho-N-acetylmuramoyl--N-acetylglucosamine-L-ala-D-glu-meso-2-6-diaminopimeloyl-D-ala-D-ala + UDP  (cytosol)
   Genes: lhk:LHK_03055 or lxy:O159_16300

6. Udp-N-Acetyl-D-Glucosamine:N-Acetyl-Alpha-D-Muramyl(Oyl-L-Ala-Gamma-D-Glu-L-Lys-D-Ala-D-Ala)-Diphosphoundecaprenol 4-Beta-N-Acetylglucosaminlytransferase (rxn03933_c), EC 2.4.1.227
   UDP-N-acetylglucosamine + MurAc(oyl-L-Ala-D-gamma-Glu-L-Lys-D-Ala-D-Ala)-diphospho- undecaprenol <-> Undecaprenyl-diphospho-N-acetylmuramoyl-(N-acetylglucosamine)-L-alanyl-gamma-D-glutamyl-L-lysyl-D-alanyl-D-alanine + UDP  (cytosol)
   Genes: lhk:LHK_03055 or lxy:O159_16300

Genes: hmo:HM1_1592, net:Neut_0908, halk:CUU95_12670, lhk:LHK_03060, tmai:FVE67_06405, lhk:LHK_02940, psed:DM292_00360, lhk:LHK_03030, amx:AM2010_581, lhk:LHK_03059, lhk:LHK_03055, lxy:O159_16300